One subsystem of reduced_model_S37 (LewisLabUCSD/iCHO3K), a genome-scale metabolic model of an organism or community that the file does not name: 6 reactions and 4 genes.

1. Itaconate--CoA ligase (GDP-forming), mitochondrial, EC 6.2.1.4
   coenzyme a + gtp c10h12n5o14p3 + itaconate c5h4o4 ⇌ phosphate + gdp c10h12n5o11p2 + itaconyl coa c26h35n7o19p3s  (mitochondrion)
   Genes: Suclg1 and Suclg2

2. L-Citramalyl-CoA hydro-lyase, mitochondrial, EC 4.2.1.56
   h2o + itaconyl coa c26h35n7o19p3s ⇌ (3s)-citramalyl-coa(5-); 2-hydroxy-2-methyl-butanedioyl - coa  (mitochondrion)
   Genes: Clybl

3. L-Citramalyl-CoA pyruvate-lyase, EC 4.1.3.25
   (3s)-citramalyl-coa(5-); 2-hydroxy-2-methyl-butanedioyl - coa → pyruvate + acetyl-coa  (mitochondrion)
   Genes: Clybl

4. Itaconate--CoA ligase (ADP-forming), mitochondrial, EC 6.2.1.5
   coenzyme a + atp c10h12n5o13p3 + itaconate c5h4o4 ⇌ adp c10h12n5o10p2 + phosphate + itaconyl coa c26h35n7o19p3s  (mitochondrion)
   Genes: Suclg1 and Sucla2

5. mesaconate--CoA ligase (ADP-forming), mitochondrial
   coenzyme a + atp c10h12n5o13p3 + mesaconate;(e)-2-methyl-2-butenedioic acid ⇌ adp c10h12n5o10p2 + phosphate + mesaconyl-coa  (mitochondrion)
   Genes: Suclg1 and Sucla2

6. mesaconate--CoA ligase (GDP-forming)
   coenzyme a + gtp c10h12n5o14p3 + mesaconate;(e)-2-methyl-2-butenedioic acid ⇌ phosphate + gdp c10h12n5o11p2 + mesaconyl-coa  (mitochondrion)
   Genes: Suclg1 and Suclg2

Genes: Clybl, Suclg1, Suclg2, Sucla2

Subsystem: C5-BRANCHED DIBASIC ACID METABOLISM